ScoHomology (Salb-GEM), a genome-scale metabolic model of Streptomyces albus J1074: subsystems with one or two reactions
The model file names no subsystems; reactions are grouped by the subsystem or pathway that their identifiers have in BiGG, VMH, KEGG or MetaCyc, so a group may be only a fragment of its pathway.

Glycolysis
1. 2-ketogluconokinase (2DHGLCK), EC 2.7.1.13
   2-keto-D-gluconate + ATP => 2-dehydro-6-phospho-D-gluconate + ADP + H+  (cytoplasm)
   Genes: AGI90405.1 or AGI90405.1 or AGI90405.1
   Note: Included by getModelFromHomology

Benzoate degradation
1. 3-oxoadipyl-CoA thiolase (3OXCOAT), EC 2.3.1.16
   CoA + 3-Oxoadipyl-CoA <=> Acetyl-CoA + Succinyl-CoA  (cytoplasm)
   Genes: AGI86621.1 or AGI86704.1 or AGI88533.1 or AGI87165.1 or AGI88533.1 or AGI86621.1 or AGI87827.1 or AGI88533.1 or AGI86621.1 or AGI87165.1 or AGI88365.1 or AGI88533.1
   Note: Included by getModelFromHomology

Pentose and glucuronate interconversions
1. D-arabinitol 4-dehydrogenase (NAD) (ABTDG), EC 1.1.1.11
   D-Arabinitol + NAD+ <=> H+ + NADH + D-Xylulose  (cytoplasm)
   Genes: AGI87305.1 or AGI87307.1 or AGI87312.1 or AGI87400.1 or AGI88427.1 or AGI90528.1 or AGI91798.1
   Note: Included by getModelFromHomology

Fatty acid biosynthesis
1. carboxybiotin-carboxyl-carrier-protein:acetyl-CoA carboxytransferase (ACCOAC_1), EC 6.4.1.2
   Acetyl-CoA + Carboxybiotin-carboxyl-carrier protein <=> Holo-[carboxylase] + Malonyl-CoA  (cytoplasm)
   Genes: AGI88645.1 or AGI90354.1 or (AGI90543.1 and AGI89017.1 and AGI88645.1) or AGI90543.1 or AGI88645.1 or AGI90354.1 or (AGI90543.1 and AGI89017.1 and AGI88645.1) or AGI90543.1
   Note: Included by getModelFromHomology
2. biotin-carboxyl-carrier-protein:carbon-dioxide ligase (ADP-forming) (BTNC), EC 6.3.4.14
   ATP + Holo-[carboxylase] + Bicarbonate => ADP + Carboxybiotin-carboxyl-carrier protein + H+ + Phosphate  (cytoplasm)
   Genes: AGI88645.1 or AGI90543.1 or AGI88645.1 or AGI90354.1 or AGI90543.1 or AGI88645.1 or AGI90354.1 or AGI90543.1
   Note: Included by getModelFromHomology

Alternate Carbon
1. Trans-aconitate methyltransferase (ACONMT), EC 2.1.1.144
   trans-Aconitate + S-Adenosyl-L-methionine => E-3-carboxy-2-pentenedioate 6-methyl ester + S-Adenosyl-L-homocysteine  (cytoplasm)
   Genes: AGI88449.1
   Note: Included by getModelFromHomology

Thiamine metabolism
1. 4-amino-5-hydroxymethyl-2-methylpyrimidine synthetase (AHMMPS)
   5-amino-1-(5-phospho-D-ribosyl)imidazole + 2 H+ => 4-Amino-5-hydroxymethyl-2-methylpyrimidine + Glycolaldehyde + Phosphate  (cytoplasm)
   Genes: AGI89288.1
   Note: Included by getModelFromHomology

Glycerolipid metabolism
1. alcohol dehydrogenase (glycerol, NADP) (ALCD19y), EC 1.1.1.2, 1.1.1.21, 1.1.1.372
   D-Glyceraldehyde + H+ + NADPH => Glycerol + NADP+  (cytoplasm)
   Genes: AGI90369.1 or AGI90369.1
   Note: Included by getModelFromHomology
2. D-Glyceraldehyde dehydrogenase (GLYALDDr), EC 1.2.1.3
   D-Glyceraldehyde + H2O + NAD+ => (R)-Glycerate + 2 H+ + NADH  (cytoplasm)
   Genes: AGI90342.1 or AGI87572.1 or AGI91536.1 or AGI89760.1 or AGI90216.1 or AGI90342.1 or AGI91536.1 or AGI87560.1
   Note: Included by getModelFromHomology

Redox Metabolism
1. aldehyde dehydrogenase (formaldehyde, NAD) (ALDD1), EC 1.2.1.46
   Formaldehyde + H2O + NAD+ => Formate + 2 H+ + NADH  (cytoplasm)
   Genes: AGI87316.1 or AGI88790.1
   Note: Included by getModelFromHomology
2. cys-1L-myo-inositol 2-deoxy-D-glucopyranoside synthase (CIGAMS), EC 6.3.1.13
   ATP + L-Cysteine + 1-O-(2-Amino-2-deoxy-alpha-D-glucopyranosyl)-1D-myo-inositol => AMP + 1-O-[2-(L-Cysteinamido)-2-deoxy-alpha-D-glucopyranosyl]-1D-myo-inositol + 2 H+ + Diphosphate  (cytoplasm)
   Genes: AGI91480.1
   Note: Included by getModelFromHomology

beta-Alanine metabolism
1. beta-alanine aminotransferase;beta-alanine transaminase (APATr), EC 2.6.1.18
   L-Alanine + Malonate semialdehyde <=> beta-Alanine + Pyruvate  (cytoplasm)
   Genes: AGI87581.1
   Note: Included by getModelFromHomology

Purine metabolism
1. allantoicase (ATAH), EC 3.5.3.4
   Allantoate + H2O <=> (-)-Ureidoglycolate + Urea  (cytoplasm)
   Genes: AGI90632.1
   Note: Included by getModelFromHomology
2. urate:oxygen oxidoreductase (URO), EC 1.7.3.3
   5-Hydroxyisourate + Hydrogen peroxide => H2O + O2 + Urate  (cytoplasm)
   Genes: AGI87035.1
   Note: Included by getModelFromHomology

Biotin metabolism
1. biotin-[acetyl-CoA-carboxylase] ligase (BACCL), EC 6.3.4.15
   ATP + Biotin + H+ => Biotinyl-5'-AMP + Diphosphate  (cytoplasm)
   Genes: AGI90360.1 or AGI90048.1
   Note: Included by getModelFromHomology
2. biotin-[acetyl-CoA carboxylase] synthetase (BACCL2), EC 6.3.4.15
   Apo-[carboxylase] + Biotinyl-5'-AMP => AMP + Holo-[carboxylase] + H+  (cytoplasm)
   Genes: AGI90360.1
   Note: Included by getModelFromHomology

Alternate Carbon and Nitrogen source, Amines and Polyamines Metabolism
1. betaine-aldehyde dehydrogenase (BETALDHy), EC 1.2.1.8
   Betaine aldehyde + H2O + NADP+ => Glycine betaine + 2 H+ + NADPH  (cytoplasm)
   Genes: AGI90216.1 or AGI90342.1 or AGI87572.1 or AGI87579.1 or AGI90216.1 or AGI86766.1 or AGI87572.1 or AGI87579.1 or AGI90342.1 or AGI91536.1
   Note: Included by getModelFromHomology

Pyrimidine metabolism
1. dihydropyrimidase;5,6-dihydrouracil dihydropyrimidinase;dihydrouracil hydrolase;dihydrouracil amidohydrolase (DHPD), EC 3.5.2.2
   5,6-dihydrouracil + H2O <=> 3-ureidopropanoate + H+  (cytoplasm)
   Genes: AGI86889.1
   Note: Included by getModelFromHomology
2. beta-ureidopropionase;beta-alanine synthase (BUPN), EC 3.5.1.6
   3-ureidopropanoate + H2O + 2 H+ => beta-Alanine + CO2 + Ammonium  (cytoplasm)
   Genes: AGI86890.1 or AGI86890.1
   Note: Included by getModelFromHomology

Aromatic Compound degradation
1. benzaldehyde dehydrogenase;4-hydroxybenzaldehyde dehydrogenase (BZDH), EC 1.2.1.28
   benzaldehyde + H2O + NAD+ <=> benzoate + 2 H+ + NADH  (cytoplasm)
   Genes: AGI89760.1
   Note: Included by getModelFromHomology
2. NAD+-4-hydroxybenzaldehyde dehydrogenase;4-hydroxybenzoate dehydrogenase (VNDH_2), EC 1.2.1.64
   4-hydroxybenzaldehyde + H2O + NAD+ => 4-hydroxybenzoate + 2 H+ + NADH  (cytoplasm)
   Genes: AGI89760.1 or AGI87560.1 or AGI89760.1
   Note: Included by getModelFromHomology

ROS Detoxification
1. catalase (CAT), EC 1.11.1.6
   2 Hydrogen peroxide => 2 H2O + O2  (cytoplasm)
   Genes: AGI87042.1 or AGI87981.1 or AGI88323.1 or AGI90462.1 or AGI90812.1 or AGI87042.1 or AGI87981.1 or AGI88323.1 or (AGI90812.1 and AGI90735.1) or AGI87042.1 or AGI87981.1 or AGI88323.1 or AGI90462.1 or AGI90812.1 or AGI87042.1 or AGI87981.1 or AGI90462.1
   Note: Included by getModelFromHomology
2. superoxide dismutase (SPODM), EC 1.15.1.1
   2 H+ + 2 Superoxide anion => Hydrogen peroxide + O2  (cytoplasm)
   Genes: AGI90641.1 or AGI90641.1
   Note: Included by getModelFromHomology

Other Amino Acid Metabolism
1. choline dehydrogenase (CHOLD), EC 1.1.1.1, 1.1.99.1
   Choline + NAD+ => Betaine aldehyde + H+ + NADH  (cytoplasm)
   Genes: AGI90217.1 or AGI91904.1 or AGI91435.1 or AGI91906.1 or AGI92133.1 or AGI89448.1
   Note: Included by getModelFromHomology

Other function
1. Choline dehydrogenase (CHOLD2), EC 1.1.99.1
   Choline + FAD => Betaine aldehyde + FADH2  (cytoplasm)
   Genes: AGI90217.1
   Note: Included by getModelFromHomology

4 hydroxyphenylacetate catabolism
1. 2-hydroxy-5-carboxymethylmuconate semialdehyde dehydrogenase (CMCMSAD), EC 1.2.1.60
   2-hydroxy-5-carboxymethylmuconatesemialdehyde + H2O + NAD+ => 5-carboxymethyl-2-hydroxymuconate + 2 H+ + NADH  (cytoplasm)
   Genes: AGI86766.1 or AGI87572.1 or AGI87579.1 or AGI90216.1 or AGI90342.1 or AGI91536.1 or AGI87572.1 or AGI91536.1 or AGI90216.1 or AGI90342.1 or AGI91536.1 or AGI86766.1 or AGI87572.1 or AGI87579.1 or AGI90342.1 or AGI91536.1 or AGI87572.1 or AGI91536.1
   Note: Included by getModelFromHomology

Polyamine metabolism
1. N-carbamoylputrescine amidase (CMPA), EC 3.5.1.53
   N-Carbamoylputrescine + H2O + 2 H+ => CO2 + Ammonium + Putrescine  (cytoplasm)
   Genes: AGI86890.1
   Note: Included by getModelFromHomology

Cofactor and Prosthetic Group Biosynthesis, Porphyrin and Chlorophyll Metabolism
1. cobaltochelatase (COCHL), EC 6.6.1.2
   ATP + Co2+ + H2O + Hydrogenobyrinate a,c diamide => ADP + Cob(II)yrinate a,c diamide + 2 H+ + Phosphate  (cytoplasm)
   Genes: AGI90989.1
   Note: Included by getModelFromHomology

Sulfite metabolism
1. thiosulfate sulfurtransferase;thiosulfate-sulfurtransferase;thiosulfite-cleaving enzyme (CYANST), EC 2.8.1.1
   Hydrogen cyanide + Thiosulfate => 2 H+ + Sulfite + Thiocyanate  (cytoplasm)
   Genes: AGI87417.1 or AGI89671.1
   Note: Included by getModelFromHomology

Folate biosynthesis
1. Dihydropteroate synthase (DHPS), EC 2.5.1.15
   4-Aminobenzoate + 6-hydroxymethyl dihydropterin <=> Dihydropteroate + H2O  (cytoplasm)
   Genes: AGI89778.1 or AGI88049.1
   Note: Included by getModelFromHomology

Amino acid metabolism: Valine, Leucine and Isoleucine biosynthesis
1. (2R,3S)-3-methylmalate:NAD+ oxidoreductase (ERTHMMOR), EC 1.1.1.85
   2-Oxobutanoate + CO2 + H+ + NADH <=> NAD+ + D-erythro-3-Methylmalate  (cytoplasm)
   Genes: AGI87694.1
   Note: Included by getModelFromHomology

Fatty Acid Degradation
1. fatty-acid-CoA ligase (tetradecanoate) (FACOAL140), EC 6.2.1.3
   ATP + CoA + tetradecanoate (n-C14:0) => AMP + Diphosphate + Tetradecanoyl-CoA (n-C14:0CoA)  (cytoplasm)
   Genes: AGI87045.1 or AGI87046.1 or AGI86748.1 or AGI86805.1 or AGI89922.1 or AGI91071.1 or AGI89016.1 or AGI90703.1 or AGI86748.1 or AGI86805.1 or AGI89922.1 or AGI91071.1 or AGI89250.1 or AGI86748.1 or AGI86805.1 or AGI89922.1 or AGI91071.1 or AGI86748.1 or AGI86805.1 or AGI89922.1 or AGI91071.1
   Note: Included by getModelFromHomology

Fatty Acid Metabolism
1. fatty-acid-CoA ligase (tetradecenoate) (FACOAL141), EC 6.2.1.3
   ATP + CoA + tetradecenoate (n-C14:1) => AMP + Diphosphate + Tetradecenoyl-CoA (n-C14:1CoA)  (cytoplasm)
   Genes: AGI87045.1 or AGI87046.1 or AGI86748.1 or AGI86805.1 or AGI89922.1 or AGI91071.1 or AGI89016.1 or AGI90703.1 or AGI86748.1 or AGI86805.1 or AGI89922.1 or AGI91071.1 or AGI89250.1 or AGI86748.1 or AGI86805.1 or AGI89922.1 or AGI91071.1 or AGI86748.1 or AGI86805.1 or AGI89922.1 or AGI91071.1
   Note: Included by getModelFromHomology

Cholesterol metabolism
1. farnesyltranstransferase (FRTT), EC 2.5.1.29
   Farnesyl diphosphate + Isopentenyl diphosphate => Geranylgeranyl diphosphate + Diphosphate  (cytoplasm)
   Genes: AGI91989.1 or AGI86672.1 or AGI87940.1 or AGI92150.1 or AGI86672.1 or AGI87940.1 or AGI92150.1
   Note: Included by getModelFromHomology

Carbohydrates and related molecules
1. glucose 1-dehydrogenase (G1Dx), EC 1.1.1.47
   D-Glucose + NAD+ => D-Glucono-1,5-lactone + H+ + NADH  (cytoplasm)
   Genes: AGI87307.1 or AGI90158.1 or AGI90787.1 or AGI91798.1
   Note: Included by getModelFromHomology

Galactose metabolism
1. D-galactose 1-epimerase (GALM2), EC 3.1.3.27
   D-Galactose <=> alpha-D-Galactose  (cytoplasm)
   Genes: AGI88062.1 or AGI88062.1
   Note: Included by getModelFromHomology
2. UTP--hexose-1-phosphate uridylyltransferase (GALT), EC 2.7.7.64
   alpha-D-Galactose 1-phosphate + H+ + UTP <=> Diphosphate + UDPgalactose  (cytoplasm)
   Genes: AGI88454.1
   Note: Included by getModelFromHomology

Glutamate metabolism;Glutathione metabolism
1. glutamate--cysteine ligase;glutamate-cysteine ligase;glutamatemdashcysteine ligase;gamma-glutamylcysteine synthetase (GCL), EC 6.3.2.2
   ATP + L-Cysteine + L-Glutamate => ADP + gamma-L-glutamyl-L-cysteine + H+ + Phosphate  (cytoplasm)
   Genes: AGI91978.1
   Note: Included by getModelFromHomology

Glyoxylate and dicarboxylate metabolism
1. Glycolate oxidase (GLYCTO1), EC 1.1.3.15
   Glycolate + O2 => Glyoxylate + Hydrogen peroxide  (cytoplasm)
   Genes: AGI88181.1
   Note: Included by getModelFromHomology
2. glycine oxidase/deaminase (GLYO1), EC 1.4.3.19
   Glycine + H2O + O2 => Glyoxylate + Hydrogen peroxide + Ammonium  (cytoplasm)
   Genes: AGI86700.1
   Note: Included by getModelFromHomology

Methylglyoxal Metabolism
1. S-lactoylglutathione hydrolase;hydroxyacylglutathione hydrolase;glyoxalase II (cytoplasmic) (GLYOX), EC 3.1.2.6
   H2O + (R)-S-lactoylglutathione => Reduced glutathione + H+ + D-Lactate  (cytoplasm)
   Genes: AGI91653.1
   Note: Included by getModelFromHomology

Glutathione metabolism
1. glutathione hydralase (GTHRDH), EC 3.4.19.13
   Reduced glutathione + H2O <=> Cys-Gly + L-Glutamate  (cytoplasm)
   Genes: AGI86884.1 or AGI86894.1 or AGI86884.1
   Note: Included by getModelFromHomology

Teichoic acid biosynthesis
1. trans-hexaprenyltranstransferase (HEXTT), EC 2.5.1.-
   all-trans-Hexaprenyl diphosphate + Isopentenyl diphosphate => all-trans-Heptaprenyl diphosphate + Diphosphate  (cytoplasm)
   Genes: AGI89993.1
   Note: Included by getModelFromHomology

Amino acids and related molecules
1. isoleucine dehydrogenase (NAD, irreversible) (ILEDHr), EC 1.4.1.9
   H2O + L-Isoleucine + NAD+ <=> (S)-3-Methyl-2-oxopentanoate + H+ + NADH + Ammonium  (cytoplasm)
   Genes: AGI89193.1
   Note: Included by getModelFromHomology

Aromatic Compounds Degradation, Nicotinic acid pathway
1. Maleate cis-trans-isomerase (MALEI), EC 5.2.1.1
   Maleic acid <=> Fumarate  (cytoplasm)
   Genes: AGI88112.1
   Note: Included by getModelFromHomology

Inositol phosphate metabolism
1. myo-Inositol-1-phosphate synthase (MI1PS), EC 5.5.1.4
   D-Glucose 6-phosphate => 1D-myo-Inositol 1-phosphate  (cytoplasm)
   Genes: AGI86790.1 or AGI89332.1 or AGI86790.1
   Note: Included by getModelFromHomology
2. myo-inositol-3-phosphate monophosphatase;inositol monopohsphatase;inositol-1(or 4)-monophosphatase;myo-inositol 3-phosphate monophosphatase;inositol monophosphatase (MI3PP), EC 3.1.3.25
   H2O + 1L-myo-Inositol 1-phosphate => myo-Inositol + Phosphate  (cytoplasm)
   Genes: AGI87411.1 or AGI86883.1
   Note: Included by getModelFromHomology

Inositol Metabolism
1. myo-Inositol-1-phosphate synthase (MI1PS2), EC 5.5.1.4
   D-Glucose 6-phosphate => 1L-myo-Inositol 1-phosphate  (cytoplasm)
   Genes: AGI86790.1 or AGI89332.1 or AGI86790.1
   Note: Included by getModelFromHomology
2. methylmalonate-semialdehyde dehydrogenase (malonic semialdehyde) (MMSAD3), EC 1.2.1.27
   CoA + Malonate semialdehyde + NAD+ => Acetyl-CoA + CO2 + NADH  (cytoplasm)
   Genes: AGI86559.1 or AGI90573.1
   Note: Included by getModelFromHomology

Murein Biosynthesis
1. murein polymerizing transglycosylase (MPTG)
   2 Undecaprenyl-diphospho-N-acetylmuramoyl-(N-acetylglucosamine)-L-ala-D-glu-meso-2,6-diaminopimeloyl-D-ala-D-ala => 2 H+ + two linked disacharide pentapeptide murein units (uncrosslinked, middle of chain) + 2 Undecaprenyl diphosphate  (cytoplasm)
   Genes: AGI87884.1 or (AGI89383.1 and AGI87674.1) or AGI89337.1 or AGI87884.1 or (AGI89383.1 and AGI87674.1) or AGI89337.1
   Note: Included by getModelFromHomology
2. murein polymerizing transglycosylase 2 (three linked units) (MPTG2)
   two linked disacharide pentapeptide murein units (uncrosslinked, middle of chain) + Undecaprenyl-diphospho-N-acetylmuramoyl-(N-acetylglucosamine)-L-ala-D-glu-meso-2,6-diaminopimeloyl-D-ala-D-ala => H+ + three linked disacharide pentapeptide murein units (uncrosslinked, middle of chain) + Undecaprenyl diphosphate  (cytoplasm)
   Genes: AGI87884.1 or (AGI89383.1 and AGI87674.1) or AGI89337.1 or AGI87884.1 or (AGI89383.1 and AGI87674.1) or AGI89337.1
   Note: Included by getModelFromHomology

One carbon pool by folate
1. Aminomethyltransferase (MTAM_nh4), EC 2.1.2.10
   S-Aminomethyldihydrolipoylprotein + H+ + 5,6,7,8-Tetrahydrofolate => Dihydrolipoylprotein + 5,10-Methylenetetrahydrofolate + Ammonium  (cytoplasm)
   Genes: AGI87748.1
   Note: Included by getModelFromHomology

Cofactor biosynthesis: Folate biosynthesis
1. Methylenetetrahydrofolate reductase (NADPH) (MTHFR3_1), EC 1.5.1.20
   2 H+ + 5,10-Methylenetetrahydrofolate + NADPH => 5-Methyltetrahydrofolate + NADP+  (cytoplasm)
   Genes: AGI91097.1
   Note: Included by getModelFromHomology

Arginine and proline metabolism;Urea cycle and metabolism of amino groups
1. ornithine carbamoyltransferase (irreversible) (OCT), EC 2.1.3.3
   Carbamoyl phosphate + Ornithine => L-Citrulline + H+ + Phosphate  (cytoplasm)
   Genes: AGI87217.1
   Note: Included by getModelFromHomology

Aromatic Compounds Degradation, B Ketoadipate pathway
1. 3-oxoadipate enol-lactone hydrolase (OXOAEL), EC 3.1.1.24
   5-Oxo-4,5-dihydrofuran-2-acetate + H2O <=> 3-Oxoadipate + H+  (cytoplasm)
   Genes: AGI86910.1 or AGI86910.1
   Note: Included by getModelFromHomology
2. vanillin dehydrogenase (VNDH), EC 1.2.1.67
   H2O + NAD+ + vanillin => 2 H+ + NADH + Vanillate  (cytoplasm)
   Genes: AGI90216.1
   Note: Included by getModelFromHomology

TCA cycle
1. pyruvate carboxylase (PC), EC 6.4.1.1
   ATP + Bicarbonate + Pyruvate => ADP + H+ + Oxaloacetate + Phosphate  (cytoplasm)
   Genes: AGI88645.1 or AGI90354.1 or AGI90543.1
   Note: Included by getModelFromHomology

Cofactor biosynthesis: Vitamin B12
1. precorrin-8X methylmutase (PC8XM), EC 5.4.99.61
   H+ + Precorrin 8 => Hydrogenobyrinate  (cytoplasm)
   Genes: AGI90991.1
   Note: Included by getModelFromHomology

Glycolysis / Gluconeogenesis;Alanine and aspartate metabolism;Glycine, serine and threonine metabolism
1. Dihydrolipoamide dehydrogenase (PDHe3hr), EC 1.8.1.4
   dihydrolipoamide + NAD+ <=> H+ + lipoamide + NADH  (cytoplasm)
   Genes: AGI91982.1 or AGI87079.1 or AGI91024.1 or AGI90349.1
   Note: Included by getModelFromHomology

penicillin breakdown
1. Penicillin amidohydrolase (PENAM), EC 3.5.1.11
   H2O + Penicillin G <=> 6-Aminopenicillanate + Phenylacetic acid  (cytoplasm)
   Genes: AGI88506.1 or AGI88598.1
   Note: Included by getModelFromHomology

Energy Production and Conversion
1. pyruvate oxidase (POX3), EC 1.2.2.2
   FAD + H2O + Pyruvate => Acetate + CO2 + FADH2  (cytoplasm)
   Genes: AGI87070.1
   Note: Included by getModelFromHomology

Respiration
1. polyphosphate kinase (PPK2r), EC 2.7.4.1
   ATP + Diphosphate <=> ADP + Inorganic triphosphate  (cytoplasm)
   Genes: AGI89636.1
   Note: Included by getModelFromHomology

CoA Biosynthesis
1. (R)-4'-Phosphopantothenate:L-cysteine ligase (PPNCL3), EC 6.3.2.5
   D-4'-Phosphopantothenate + ATP + L-Cysteine => N-((R)-4-Phosphopantothenoyl)-L-cysteine + AMP + H+ + Diphosphate  (cytoplasm)
   Genes: AGI91683.1
   Note: Included by getModelFromHomology

Vitamin B6 metabolism
1. pyridoxal reductase;pyridoxine 4-dehydrogenase/pyridoxal reductase (PYDXOR), EC 1.1.1.65
   NADP+ + Pyridoxine <=> H+ + NADPH + Pyridoxal  (cytoplasm)
   Genes: AGI88758.1 or AGI88758.1 or AGI88758.1 or AGI88758.1
   Note: Included by getModelFromHomology

Carbon fixation
1. Phosphoric-monoester hydrolases (SBP_1), EC 3.1.3.11
   H2O + Sedoheptulose 1,7-bisphosphate => Phosphate + Sedoheptulose 7-phosphate  (cytoplasm)
   Genes: AGI90473.1
   Note: Included by getModelFromHomology

Urea cycle/amino group metabolism
1. spermine synthase (SPRMS), EC 2.5.1.16
   S-Adenosylmethioninamine + Spermidine => 5-Methylthioadenosine + H+ + Spermine  (cytoplasm)
   Genes: AGI89534.1 or AGI89534.1
   Note: Included by getModelFromHomology

Sulfur Cysteine and methionine metabolism
1. Hydrogen-sulfide:ferredoxin oxidoreductase (SULR_syn), EC 1.8.7.1
   6 Oxidized ferredoxin + 3 H2O + Hydrogen sulfide <=> 6 Reduced ferredoxin + 8 H+ + Sulfite  (cytoplasm)
   Genes: AGI87112.1
   Note: Included by getModelFromHomology

Lysine biosynthesis
1. tetrahydrodipicolinate acetyltransferase (THPAT), EC 2.3.1.89
   Acetyl-CoA + H2O + 2,3,4,5-Tetrahydrodipicolinate => CoA + L-2-acetamido-6-oxoheptanedioate  (cytoplasm)
   Genes: AGI86961.1
   Note: Included by getModelFromHomology

Pentose phosphate pathway;Carbon fixation
1. beta-D-Fructose 6-phosphate:D-glyceraldehyde-3-phosphate glycolaldehyde transferase (TKT2h), EC 2.2.1.1
   beta-D-Fructose 6-phosphate + Glyceraldehyde 3-phosphate <=> D-Erythrose 4-phosphate + D-Xylulose 5-phosphate  (cytoplasm)
   Genes: AGI91250.1 or AGI91250.1
   Note: Included by getModelFromHomology

Nucleotide interconversion
1. thymidylate synthase (Flavin-dependent) (TMDSf), EC 2.1.1.45
   dUMP + Reduced FMN + 5,10-Methylenetetrahydrofolate => dTMP + FMN + 5,6,7,8-Tetrahydrofolate  (cytoplasm)
   Genes: AGI87519.1
   Note: Included by getModelFromHomology

Peptidoglycan Metabolism
1. UDP-N-acetylmuramoyl-L-alanyl-D-glutamate--lysine ligase;UDP-N-acetylmuramoyl-L-alanyl-D-glutamate--L-lysine ligase (UAAGLS2), EC 6.3.2.7
   ATP + L-Lysine + UDP-N-acetylmuramoyl-L-alanyl-D-glutamate => ADP + H+ + Phosphate + UDP-N-acetyl-alpha-D-muramoyl-L-alanyl-gamma-D-glutamyl-L-lysine  (cytoplasm)
   Genes: AGI91112.1
   Note: Included by getModelFromHomology

UREA CYCLE
1. urease (UREA), EC 3.5.1.5
   H2O + 2 H+ + Urea => CO2 + 2 Ammonium  (cytoplasm)
   Genes: (AGI87692.1 and AGI87691.1) or AGI90783.1 or AGI91876.1
   Note: Included by getModelFromHomology

Plant polysaccharide degradation
1. Cellulose degradation (extracellular) (CELLUL_DEGe)
   Cellulose (chain length 500 glc_D assumed) [extracellular] + 499 H2O [cytoplasm] => 250 Cellobiose [extracellular]
   Genes: AGI88588.1
   Note: Included by getModelFromHomology

ORN transport
1. ornithine transport via ABC system (ORNabc), EC 3.6.3.21
   ATP [cytoplasm] + H2O [cytoplasm] + Ornithine [extracellular] => ADP [cytoplasm] + H+ [cytoplasm] + Ornithine [cytoplasm] + Phosphate [cytoplasm]
   Genes: AGI86903.1 or AGI87481.1 or AGI87929.1 or AGI88119.1 or AGI88796.1 or AGI88842.1 or AGI90368.1 or AGI91398.1 or AGI91527.1 or AGI91604.1 or (AGI92117.1 and AGI88117.1 and AGI88118.1 and AGI88116.1)
   Note: Included by getModelFromHomology